Path2Models BMID000000140341: Isoquinoline alkaloid biosynthesis
Organism: Yersinia pestis biovar Microtus str. 91001
4 reactions and 4 genes.
The model assigns no subsystems; reactions are grouped by the KEGG pathway of their KEGG reaction, so a group may be only a fragment of its pathway. Arrows are two-way because the pipeline did not curate directions.

1. 3,4-Dihydroxy-L-phenylalanine carboxy-lyase, EC 4.1.1.25, 4.1.1.28
   H(+) + L-dopa zwitterion ⇌ CO(2) + dopamine  (intracellular)
   Genes: YP_0943
   KEGG R02080

2. L-tyrosine carboxy-lyase (tyramine-forming), EC 4.1.1.25, 4.1.1.28
   H(+) + L-tyrosine zwitterion ⇌ CO(2) + tyramine  (intracellular)
   Genes: YP_0943
   KEGG R00736

3. L-tyrosine:2-oxoglutarate aminotransferase, EC 2.6.1.1, 2.6.1.5, 2.6.1.57, 2.6.1.9
   2-oxoglutarate + L-tyrosine zwitterion ⇌ 3-(4-hydroxyphenyl)pyruvate + L-glutamate  (intracellular)
   Genes: YP_1183 or YP_1436 or YP_0477
   KEGG R00734

4. L-Tyrosine:oxygen oxidoreductase (deaminating), EC 1.4.3.2
   H(+) + H2O + dioxygen + L-tyrosine zwitterion ⇌ H(+) + NH4(+) + 3-(4-hydroxyphenyl)pyruvate + hydrogen peroxide  (intracellular)
   Genes: YP_0477 or YP_1183 or YP_1436
   KEGG R00729

Genes: YP_0943, YP_1183, YP_1436, YP_0477